One subsystem of Rhodosporidium toruloides-GEM_v1.3.0 (SysBioChalmers/MESBcourse), a genome-scale metabolic model of Rhodotorula toruloides NP11: 41 reactions and 16 genes.
The model file names no subsystems; reactions are grouped by the subsystem or pathway that their identifiers have in BiGG, VMH, KEGG or MetaCyc, so a group may be only a fragment of its pathway.

1. C-s24 sterol reductase, EC 1.3.1.71
   22.3307 prot_M7WYZ4 [cytoplasm] + ergosta-5,7,22,24(28)-tetraen-3beta-ol [endoplasmic reticulum] + H+ [endoplasmic reticulum] + NADPH [endoplasmic reticulum] => ergosterol [endoplasmic reticulum] + NADP(+) [endoplasmic reticulum]
   Genes: RHTO_07628
   Note: Included by getModelFromHomology

2. lanosterol synthase, EC 5.4.99.7
   5.33458 prot_M7WGT6 + (S)-2,3-epoxysqualene => lanosterol  (cytoplasm)
   Genes: RHTO_04192
   Note: Included by getModelFromHomology

3. cytochrome P450 lanosterol 14-alpha-demethylase (NADP), EC 1.14.13.70, 1.6.2.4
   1.62971 prot_M7WHV7 + 2.14744 prot_M7X2J2 + 2 H+ + lanosterol + 3 NADPH + 3 oxygen => 4,4-dimethyl-5alpha-cholesta-8,14,24-trien-3beta-ol + formate + 4 H2O + 3 NADP(+)  (cytoplasm)
   Genes: RHTO_03865 and RHTO_06309
   Note: Included by getModelFromHomology

4. C-14 sterol reductase, EC 1.3.1.70
   218.906 prot_M7WL03 + 4,4-dimethyl-5alpha-cholesta-8,14,24-trien-3beta-ol + H+ + NADPH => 14-demethyllanosterol + NADP(+)  (cytoplasm)
   Genes: RHTO_02033
   Note: Included by getModelFromHomology

5. C-4 sterol methyl oxidase (4,4-dimethylzymosterol), EC 1.14.13.72
   14.7089 prot_M7XAC9 + 14-demethyllanosterol + 3 H+ + 3 NADPH + 3 oxygen => 4beta-methylzymosterol-4alpha-carboxylic acid + 4 H2O + 3 NADP(+)  (cytoplasm)
   Genes: RHTO_02642
   Note: Included by getModelFromHomology

6. C-3 sterol dehydrogenase (4-methylzymosterol), EC 1.1.1.170
   40.1304 prot_M7X6F0 + 4beta-methylzymosterol-4alpha-carboxylic acid + NAD => 3-dehydro-4-methylzymosterol + carbon dioxide + H+ + NADH  (cytoplasm)
   Genes: RHTO_05176
   Note: Included by getModelFromHomology

7. C-3 sterol keto reductase (4-methylzymosterol), EC 1.1.1.270
   14.3725 prot_M7WS89 + 3-dehydro-4-methylzymosterol + H+ + NADPH => 4alpha-methylzymosterol + NADP(+)  (cytoplasm)
   Genes: RHTO_07171
   Note: Identified by MENECO to produce biomass components

8. C-4 methyl sterol oxidase, EC 1.14.13.72
   21.6398 prot_M7XAC9 + 4alpha-methylzymosterol + H+ + NADPH + oxygen => H2O + NADP(+) + zymosterol intermediate 1a  (cytoplasm)
   Genes: RHTO_02642
   Note: Included by getModelFromHomology

9. C-3 sterol dehydrogenase, EC 1.1.1.170
   68.6721 prot_M7X6F0 + NADP(+) + zymosterol intermediate 1c => carbon dioxide + H+ + NADPH + zymosterol intermediate 2  (cytoplasm)
   Genes: RHTO_05176
   Note: Included by getModelFromHomology

10. C-3 sterol keto reductase (zymosterol), EC 1.1.1.270
   14.3725 prot_M7WS89 + H+ + NADPH + zymosterol intermediate 2 => NADP(+) + zymosterol  (cytoplasm)
   Genes: RHTO_07171
   Note: Identified by MENECO to produce biomass components

11. S-adenosyl-methionine delta-24-sterol-c-methyltransferase, EC 2.1.1.41
   860.235 prot_M7WPW0 + S-adenosyl-L-methionine + zymosterol => fecosterol + H+ + S-adenosyl-L-homocysteine  (cytoplasm)
   Genes: RHTO_00856
   Note: Included by getModelFromHomology

12. C-8 sterol isomerase, EC 5.-.-.-
   217.852 prot_M7XXJ2 + fecosterol => episterol  (cytoplasm)
   Genes: RHTO_02709
   Note: Included by getModelFromHomology

13. C-5 sterol desaturase, EC 1.14.19.20
   71.8291 prot_M7WFV3 + episterol + H+ + NADPH + oxygen => ergosta-5,7,24(28)-trien-3beta-ol + 2 H2O + NADP(+)  (cytoplasm)
   Genes: RHTO_05229
   Note: Included by getModelFromHomology

14. C-22 sterol desaturase (NADP), EC 1.14.19.41
   94.2729 prot_M7WNB5 + ergosta-5,7,24(28)-trien-3beta-ol + H+ + NADPH + oxygen => ergosta-5,7,22,24(28)-tetraen-3beta-ol + 2 H2O + NADP(+)  (cytoplasm)
   Genes: RHTO_01252
   Note: Included by getModelFromHomology

15. C-4 methyl sterol oxidase, EC 1.14.13.72
   20.8012 prot_M7XAC9 + H+ + NADPH + oxygen + zymosterol intermediate 1a => 2 H2O + NADP(+) + zymosterol intermediate 1b  (cytoplasm)
   Genes: RHTO_02642
   Note: Included by getModelFromHomology

16. C-4 methyl sterol oxidase, EC 1.14.13.72
   16.0518 prot_M7XAC9 + H+ + NADPH + oxygen + zymosterol intermediate 1b => H2O + NADP(+) + zymosterol intermediate 1c  (cytoplasm)
   Genes: RHTO_02642
   Note: Included by getModelFromHomology

17. squalene epoxidase (NAD), EC 1.14.14.17
   213.008 prot_M7XBZ9 [cytoplasm] + H+ [endoplasmic reticulum] + NADH [endoplasmic reticulum] + oxygen [endoplasmic reticulum] + squalene [endoplasmic reticulum] => (S)-2,3-epoxysqualene [endoplasmic reticulum] + H2O [endoplasmic reticulum] + NAD [endoplasmic reticulum]
   Genes: RHTO_01745
   Note: Included by getModelFromHomology

18. squalene epoxidase (NADP), EC 1.14.14.17
   213.008 prot_M7XBZ9 [cytoplasm] + H+ [endoplasmic reticulum] + NADPH [endoplasmic reticulum] + oxygen [endoplasmic reticulum] + squalene [endoplasmic reticulum] => (S)-2,3-epoxysqualene [endoplasmic reticulum] + H2O [endoplasmic reticulum] + NADP(+) [endoplasmic reticulum]
   Genes: RHTO_01745
   Note: Included by getModelFromHomology

19. squalene synthase, EC 2.5.1.21
   4.78603 prot_M7WJI1 + 2 farnesyl diphosphate + H+ + NADPH => 2 diphosphate + NADP(+) + squalene  (cytoplasm)
   Genes: RHTO_02590
   Note: Included by getModelFromHomology

20. ergosteryl ester hydrolase (16:1), lipid particle, EC 3.1.1.13
   0.000383415 prot_M7XQ33 [cytoplasm] + ergosteryl palmitoleate [lipid particle] + H2O [lipid particle] => ergosterol [lipid particle] + H+ [lipid particle] + palmitoleate [lipid particle]
   Genes: RHTO_01062
   Note: Included by getModelFromHomology

21. ergosteryl ester hydrolase (18:1), lipid particle, EC 3.1.1.13
   0.000383415 prot_M7XQ33 [cytoplasm] + H2O [lipid particle] + ergosteryl oleate [lipid particle] => ergosterol [lipid particle] + H+ [lipid particle] + oleate [lipid particle]
   Genes: RHTO_01062
   Note: Included by getModelFromHomology

22. acyl-CoA:sterol acyltransferase (oleoyl-CoA:episterol), ER membrane, EC 2.3.1.26
   0.0020821 prot_M7WPH1 [cytoplasm] + oleoyl-CoA [endoplasmic reticulum membrane] + episterol [endoplasmic reticulum membrane] => coenzyme A [endoplasmic reticulum membrane] + episteryl oleate [endoplasmic reticulum membrane]
   Genes: RHTO_00726
   Note: Included by getModelFromHomology

23. acyl-CoA:sterol acyltransferase (oleoyl-CoA:episterol), ER membrane (reversible), EC 2.3.1.26
   0.0020821 prot_M7WPH1 [cytoplasm] + coenzyme A [endoplasmic reticulum membrane] + episteryl oleate [endoplasmic reticulum membrane] => oleoyl-CoA [endoplasmic reticulum membrane] + episterol [endoplasmic reticulum membrane]
   Genes: RHTO_00726
   Note: Included by getModelFromHomology

24. acyl-CoA:sterol acyltransferase (oleoyl-CoA:ergosterol), ER membrane, EC 2.3.1.26
   0.0020821 prot_M7WPH1 [cytoplasm] + oleoyl-CoA [endoplasmic reticulum membrane] + ergosterol [endoplasmic reticulum membrane] => coenzyme A [endoplasmic reticulum membrane] + ergosteryl oleate [endoplasmic reticulum membrane]
   Genes: RHTO_00726
   Note: Included by getModelFromHomology

25. acyl-CoA:sterol acyltransferase (oleoyl-CoA:ergosterol), ER membrane (reversible), EC 2.3.1.26
   0.0020821 prot_M7WPH1 [cytoplasm] + coenzyme A [endoplasmic reticulum membrane] + ergosteryl oleate [endoplasmic reticulum membrane] => oleoyl-CoA [endoplasmic reticulum membrane] + ergosterol [endoplasmic reticulum membrane]
   Genes: RHTO_00726
   Note: Included by getModelFromHomology

26. acyl-CoA:sterol acyltransferase (oleoyl-CoA:fecosterol), ER membrane, EC 2.3.1.26
   0.0020821 prot_M7WPH1 [cytoplasm] + oleoyl-CoA [endoplasmic reticulum membrane] + fecosterol [endoplasmic reticulum membrane] => coenzyme A [endoplasmic reticulum membrane] + fecosteryl oleate [endoplasmic reticulum membrane]
   Genes: RHTO_00726
   Note: Included by getModelFromHomology

27. acyl-CoA:sterol acyltransferase (oleoyl-CoA:fecosterol), ER membrane (reversible), EC 2.3.1.26
   0.0020821 prot_M7WPH1 [cytoplasm] + coenzyme A [endoplasmic reticulum membrane] + fecosteryl oleate [endoplasmic reticulum membrane] => oleoyl-CoA [endoplasmic reticulum membrane] + fecosterol [endoplasmic reticulum membrane]
   Genes: RHTO_00726
   Note: Included by getModelFromHomology

28. acyl-CoA:sterol acyltransferase (oleoyl-CoA:lanosterol), ER membrane, EC 2.3.1.26
   0.0020821 prot_M7WPH1 [cytoplasm] + oleoyl-CoA [endoplasmic reticulum membrane] + lanosterol [endoplasmic reticulum membrane] => coenzyme A [endoplasmic reticulum membrane] + lanosteryl oleate [endoplasmic reticulum membrane]
   Genes: RHTO_00726
   Note: Included by getModelFromHomology

29. acyl-CoA:sterol acyltransferase (oleoyl-CoA:lanosterol), ER membrane (reversible), EC 2.3.1.26
   0.0020821 prot_M7WPH1 [cytoplasm] + coenzyme A [endoplasmic reticulum membrane] + lanosteryl oleate [endoplasmic reticulum membrane] => oleoyl-CoA [endoplasmic reticulum membrane] + lanosterol [endoplasmic reticulum membrane]
   Genes: RHTO_00726
   Note: Included by getModelFromHomology

30. acyl-CoA:sterol acyltransferase (oleoyl-CoA:zymosterol), ER membrane, EC 2.3.1.26
   0.0020821 prot_M7WPH1 [cytoplasm] + oleoyl-CoA [endoplasmic reticulum membrane] + zymosterol [endoplasmic reticulum membrane] => coenzyme A [endoplasmic reticulum membrane] + zymosteryl oleate [endoplasmic reticulum membrane]
   Genes: RHTO_00726
   Note: Included by getModelFromHomology

31. acyl-CoA:sterol acyltransferase (oleoyl-CoA:zymosterol), ER membrane (reversible), EC 2.3.1.26
   0.0020821 prot_M7WPH1 [cytoplasm] + coenzyme A [endoplasmic reticulum membrane] + zymosteryl oleate [endoplasmic reticulum membrane] => oleoyl-CoA [endoplasmic reticulum membrane] + zymosterol [endoplasmic reticulum membrane]
   Genes: RHTO_00726
   Note: Included by getModelFromHomology

32. acyl-CoA:sterol acyltransferase (palmitoleoyl-CoA:zymosterol), ER membrane, EC 2.3.1.26
   0.0020821 prot_M7WPH1 [cytoplasm] + palmitoleoyl-CoA(4-) [endoplasmic reticulum membrane] + zymosterol [endoplasmic reticulum membrane] => coenzyme A [endoplasmic reticulum membrane] + zymosteryl palmitoleate [endoplasmic reticulum membrane]
   Genes: RHTO_00726
   Note: Included by getModelFromHomology

33. acyl-CoA:sterol acyltransferase (palmitoleoyl-CoA:zymosterol), ER membrane (reversible), EC 2.3.1.26
   0.0020821 prot_M7WPH1 [cytoplasm] + coenzyme A [endoplasmic reticulum membrane] + zymosteryl palmitoleate [endoplasmic reticulum membrane] => palmitoleoyl-CoA(4-) [endoplasmic reticulum membrane] + zymosterol [endoplasmic reticulum membrane]
   Genes: RHTO_00726
   Note: Included by getModelFromHomology

34. acyl-CoA:sterol acyltransferase (palmitoleoyl-CoA:episterol), ER membrane, EC 2.3.1.26
   0.0020821 prot_M7WPH1 [cytoplasm] + palmitoleoyl-CoA(4-) [endoplasmic reticulum membrane] + episterol [endoplasmic reticulum membrane] => coenzyme A [endoplasmic reticulum membrane] + episteryl palmitoleate [endoplasmic reticulum membrane]
   Genes: RHTO_00726
   Note: Included by getModelFromHomology

35. acyl-CoA:sterol acyltransferase (palmitoleoyl-CoA:episterol), ER membrane (reversible), EC 2.3.1.26
   0.0020821 prot_M7WPH1 [cytoplasm] + coenzyme A [endoplasmic reticulum membrane] + episteryl palmitoleate [endoplasmic reticulum membrane] => palmitoleoyl-CoA(4-) [endoplasmic reticulum membrane] + episterol [endoplasmic reticulum membrane]
   Genes: RHTO_00726
   Note: Included by getModelFromHomology

36. acyl-CoA:sterol acyltransferase (palmitoleoyl-CoA:ergosterol), ER membrane, EC 2.3.1.26
   0.0020821 prot_M7WPH1 [cytoplasm] + palmitoleoyl-CoA(4-) [endoplasmic reticulum membrane] + ergosterol [endoplasmic reticulum membrane] => coenzyme A [endoplasmic reticulum membrane] + ergosteryl palmitoleate [endoplasmic reticulum membrane]
   Genes: RHTO_00726
   Note: Included by getModelFromHomology

37. acyl-CoA:sterol acyltransferase (palmitoleoyl-CoA:ergosterol), ER membrane (reversible), EC 2.3.1.26
   0.0020821 prot_M7WPH1 [cytoplasm] + coenzyme A [endoplasmic reticulum membrane] + ergosteryl palmitoleate [endoplasmic reticulum membrane] => palmitoleoyl-CoA(4-) [endoplasmic reticulum membrane] + ergosterol [endoplasmic reticulum membrane]
   Genes: RHTO_00726
   Note: Included by getModelFromHomology

38. acyl-CoA:sterol acyltransferase (palmitoleoyl-CoA:fecosterol), ER membrane, EC 2.3.1.26
   0.0020821 prot_M7WPH1 [cytoplasm] + palmitoleoyl-CoA(4-) [endoplasmic reticulum membrane] + fecosterol [endoplasmic reticulum membrane] => coenzyme A [endoplasmic reticulum membrane] + fecosteryl palmitoleate [endoplasmic reticulum membrane]
   Genes: RHTO_00726
   Note: Included by getModelFromHomology

39. acyl-CoA:sterol acyltransferase (palmitoleoyl-CoA:fecosterol), ER membrane (reversible), EC 2.3.1.26
   0.0020821 prot_M7WPH1 [cytoplasm] + coenzyme A [endoplasmic reticulum membrane] + fecosteryl palmitoleate [endoplasmic reticulum membrane] => palmitoleoyl-CoA(4-) [endoplasmic reticulum membrane] + fecosterol [endoplasmic reticulum membrane]
   Genes: RHTO_00726
   Note: Included by getModelFromHomology

40. acyl-CoA:sterol acyltransferase (palmitoleoyl-CoA:lanosterol), ER membrane, EC 2.3.1.26
   0.0020821 prot_M7WPH1 [cytoplasm] + palmitoleoyl-CoA(4-) [endoplasmic reticulum membrane] + lanosterol [endoplasmic reticulum membrane] => coenzyme A [endoplasmic reticulum membrane] + lanosteryl palmitoleate [endoplasmic reticulum membrane]
   Genes: RHTO_00726
   Note: Included by getModelFromHomology

41. acyl-CoA:sterol acyltransferase (palmitoleoyl-CoA:lanosterol), ER membrane (reversible), EC 2.3.1.26
   0.0020821 prot_M7WPH1 [cytoplasm] + coenzyme A [endoplasmic reticulum membrane] + lanosteryl palmitoleate [endoplasmic reticulum membrane] => palmitoleoyl-CoA(4-) [endoplasmic reticulum membrane] + lanosterol [endoplasmic reticulum membrane]
   Genes: RHTO_00726
   Note: Included by getModelFromHomology

Genes: RHTO_00726, RHTO_02033, RHTO_01252, RHTO_05176, RHTO_07171, RHTO_02642, RHTO_05229, RHTO_02709, RHTO_07628, RHTO_03865, RHTO_06309, RHTO_04192, RHTO_00856, RHTO_01745, RHTO_02590, RHTO_01062

Subsystem: Steroid biosynthesis